Tyrosine metabolism in Homo sapiens
Subsystem of blankName (saracardoso/Metabolic_Models), a genome-scale metabolic model of Homo sapiens. It holds 53 reactions and 40 genes.

1. MAR04681, EC 4.1.1.28
   H+ + phenylalanine → CO2 + phenethylamine  (cytosol)
   Genes: DDC Closed in the default model.

2. MAR04682, EC 1.4.3.4, 1.4.3.21
   H2O + O2 + phenethylamine → H+ + H2O2 + NH3 + phenylacetaldehyde  (cytosol)
   Genes: AOC1 or MAOB or AOC3 or AOC2 or MAOA Closed in the default model.

3. MAR04683, EC 1.2.1.5, 1.2.1.39
   H2O + NAD+ + phenylacetaldehyde → 2 H+ + NADH + phenylacetate  (cytosol)
   Genes: ALDH3B1 or ALDH3A1 or ALDH3B2 or ALDH1A3
   Evidence: PMID 15230339 Closed in the default model.

4. MAR04686, EC 1.2.1.5
   2 H+ + NADPH + phenylacetate → H2O + NADP+ + phenylacetaldehyde  (cytosol)
   Genes: ALDH3B1 or ALDH3A1 or ALDH3B2 or ALDH1A3
   Evidence: PMID 17379813, 18621017 Closed in the default model.

5. Formation of Tyraminium (MAR11224)
   H+ + NADPH + O2 + phenethylamine → H2O + NADP+ + tyramine  (cytosol)
   Evidence: PMID 23683503 Closed in the default model.

6. MAR08535, EC 2.8.2.1
   PAPS + tyramine → H+ + PAP + tyramine-O-sulfate  (cytosol)
   Genes: SULT1A1 or SULT1A2 or SULT1A4 or SULT1A3 Closed in the default model.

7. Formation of Dopamine (MAR11225)
   H+ + NADPH + O2 + tyramine → dopamine + H2O + NADP+  (cytosol)
   Evidence: PMID 23683503 Closed in the default model.

8. MAR07689, EC 2.8.2.1
   dopamine + PAPS → dopamine-3-O-sulfate + H+ + PAP  (cytosol)
   Genes: SULT1A1 or SULT1A2 or SULT1A4 or SULT1A3

9. Dopamine 4-O-Sulfotransferase (MAR12001), EC 2.8.2.1
   dopamine + PAPS → H+ + PAP + Dopamine 4-O-Sulphate  (cytosol)
   Genes: SULT1A1 or SULT1A3
   Evidence: PMID 23683503

10. Dopamine 4-O-Glucuronidation (MAR12002), EC 2.4.1.17
   dopamine + UDP-glucuronate → H+ + UDP + Dopamine-4-O-Glucuronide  (cytosol)
   Genes: (CHPF and CHSY1) or CSGALNACT1 or CSGALNACT2 or CHSY3
   Evidence: PMID 19116261 Closed in the default model.

11. Dopamine 3-O-Glucuronidation (MAR12003), EC 2.4.1.17
   dopamine + UDP-glucuronate → H+ + UDP + Dopamine-3-O-Glucuronide  (cytosol)
   Genes: (CHPF and CHSY1) or CSGALNACT1 or CSGALNACT2 or CHSY3
   Evidence: PMID 23683503 Closed in the default model.

12. Tyrosinase: Dopamine Oxidation (MAR12004), EC 1.14.18.1
   2 dopamine + O2 → 2 dopamine-O-quinone + 2 H2O  (cytosol)
   Genes: TYR
   Evidence: PMID 10563835 Closed in the default model.

13. Dopamine-O-Quinone Cysteine Addition (MAR12018)
   cysteine + dopamine-O-quinone → 5-S-Cysteinyldopamine  (cytosol)
   Evidence: PMID 9952424 Closed in the default model.

14. MAR04702, EC 4.1.1.-
   homogentisate + NADPH + O2 → CO2 + gentisate aldehyde + H2O + NADP+  (cytosol)

15. MAR04703, EC 1.2.1.29
   gentisate aldehyde + H2O + NAD+ → 2,5-dihydroxybenzoate + 2 H+ + NADH  (cytosol)
   Genes: AOX1
   Evidence: PMID 11569919, 16143537 Closed in the default model.

16. MAR04704, EC 1.2.3.1
   gentisate aldehyde + H2O + O2 → 2,5-dihydroxybenzoate + H+ + H2O2  (cytosol)
   Genes: AOX1
   Evidence: PMID 11569919, 16143537

17. MAR07701, EC 1.11.1.-, 1.6.3.1
   H+ + NADPH + O2 → H2O2 + NADP+  (cytosol)
   Genes: DUOX1 or DUOX2 Closed in the default model.

18. MAR08094
   noradrenaline + PAPS → H+ + norepinephrine sulfate + PAP  (cytosol)
   Genes: SULT1A3

19. MAR08529, EC 1.4.3.6, 1.4.3.21, 1.4.3.22
   H2O + methylamine + O2 → formaldehyde + H+ + H2O2 + NH3  (cytosol)
   Genes: AOC1 or AOC3 or AOC2 Closed in the default model.

20. MAR03935, EC 4.4.1.22
   formaldehyde + GSH ⇌ hydroxymethylglutathione  (cytosol)
   Genes: HMGCL

21. MAR08530, EC 1.1.1.1
   formaldehyde + GSH + NAD+ → formylglutathione + H+ + NADH  (cytosol)
   Genes: ADHFE1 or ADH6 or ADH1A or ADH7 or ADH1B or ADH5 or ADH4 or ADH1C Closed in the default model.

22. MAR08534, EC 2.8.2.1
   PAPS + triiodothyronine → 3,5,3-triiodothyronine-4-sulfate + H+ + PAP  (cytosol)
   Genes: SULT1A1 or SULT1A2 or SULT1A4 or SULT1A3 Closed in the default model.

23. MAR08537, EC 1.14.16.2
   O2 + tetrahydrobiopterin + tyrosine → 4alpha-hydroxytetrahydrobiopterin + L-dopa  (cytosol)
   Genes: TH Closed in the default model.

24. MAR08542, EC 1.14.18.1
   2 L-dopa + O2 → 2 H2O + 2 L-dopaquinone  (cytosol)
   Genes: TYR Closed in the default model.

25. MAR08541, EC 1.14.18.1
   O2 + 2 tyrosine → 2 L-dopa  (cytosol)
   Genes: TYR

26. Methylamine Oxidase (MAR01515), EC 1.4.3.6
   H2O + methylamine + O2 → formaldehyde + H2O2 + NH4+  (cytosol)
   Genes: AOC1 or AOC3 or AOC2
   Evidence: PMID 11136547, 14715500, 9131641 Closed in the default model.

27. Acetylation of Tyrosine (MAR11458), EC 2.3.1.1
   acetyl-CoA + tyrosine → CoA + H+ + N-Acetyl-Tyrosine  (mitochondria)
   Evidence: PMID 7705801, 2507878, 11005799 Closed in the default model.

28. Alternative Route for Formation of Succinylacetone, from Fumarylacetoacetate (MAR11462)
   fumarylacetoacetate + H+ + NADH → NAD+ + Succinyl-Acetoacetate  (cytosol)
   Evidence: PMID 270706, 8790725, 12052898, 16448836, 7246125, 8776026 Closed in the default model.

29. Alternative Route for Formation of Succinylacetone, from Succinyl-Acetoacetate (MAR11464)
   H+ + Succinyl-Acetoacetate → CO2 + Succinylacetone  (cytosol)
   Evidence: PMID 270706, 8790725, 12052898, 16448836, 7246125, 8776026

30. Alternative Route for Formation of Succinylacetone, from Maleylacetoacetate (MAR11463)
   4-maleylacetoacetate + H+ + NADH → NAD+ + Succinyl-Acetoacetate  (cytosol)
   Evidence: PMID 270706, 8790725, 12052898, 16448836, 7246125, 8776026

31. Formation of Vanilpyruvic Acid from Vanilalanine (MAR11467), EC 2.6.1.2
   3-O-methyldopa + AKG → glutamate + Vanilpyruvic Acid  (cytosol)
   Genes: GPT2 or GPT Closed in the default model.

32. Formation of Vanil-Lactate (MAR11468)
   H+ + NADH + Vanilpyruvic Acid → NAD+ + Vanil-Lactate  (cytosol) Closed in the default model.

33. Acetylation of 3-Methoxy-Tyrosine (MAR11470)
   acetyl-CoA + 3-O-methyldopa → CoA + H+ + N-Acetylvanilalanine  (mitochondria) Closed in the default model.

34. 3, 4-Dihydroxyphenylethanol:NADP+ Reductase (MAR12005), EC 1.1.1.2
   3,4-dihydroxyphenylacetaldehyde + H+ + NADPH → NADP+ + 3,4-Dihydroxyphenylethanol  (cytosol)
   Genes: AKR1A1
   Evidence: PMID 10797558

35. Gamma-Glutamyltransferase (MAR12014), EC 2.3.2.2
   H2O + 5-S-glutathionyl-L-dopa → glutamate + 5-S-Cysteinylglycine Dopa  (extracellular)
   Genes: GGT5
   Evidence: PMID 9195564 Closed in the default model.

36. Cysteinylglycine Dipeptidase (MAR12015)
   H2O + 5-S-Cysteinylglycine Dopa → glycine + 5-S-cysteinyldopa  (extracellular)
   Evidence: PMID 9195564 Closed in the default model.

37. MAR04685, EC 1.2.1.5, 1.2.1.39
   H2O + NAD+ + phenylacetaldehyde → 2 H+ + NADH + phenylacetate  (mitochondria)
   Genes: ALDH3B1 or ALDH3A1 or ALDH3B2 or ALDH1A3
   Evidence: PMID 15230339 Closed in the default model.

38. MAR04687, EC 1.2.1.5
   2 H+ + NADPH + phenylacetate → H2O + NADP+ + phenylacetaldehyde  (mitochondria)
   Genes: ALDH3B1 or ALDH3A1 or ALDH3B2 or ALDH1A3
   Evidence: PMID 17379813, 18621017 Closed in the default model.

39. MAR06988, EC 1.11.1.8
   2 H+ + H2O2 + 2 iodide → 2 H2O + iodine  (cytosol)
   Genes: TPO

40. MAR08543, EC 1.11.1.8
   3-iodo-L-tyrosine + iodine → 3,5-diiodo-L-tyrosine + H+ + iodide  (cytosol)
   Genes: TPO

41. MAR08544, EC 1.11.1.8
   iodine + tyrosine → 3-iodo-L-tyrosine + H+ + iodide  (cytosol)
   Genes: TPO

42. MAR08533, EC 1.14.18.1
   2 2-carboxy-2,3-dihydro-5,6-dihydroxyindole + O2 → 2 H2O + 2 L-dopachrome  (cytosol)
   Genes: TYR Closed in the default model.

43. MAR09733
   H+ + L-dopachrome → CO2 + 5,6-dihydroxyindole  (cytosol) Closed in the default model.

44. MAR09734, EC 1.14.18.1
   O2 + 2 5,6-dihydroxyindole → 2 H2O + 2 indole-5,6-quinone  (cytosol)
   Genes: TYR Closed in the default model.

45. MAR08540
   5,6-dihydroxyindole-2-carboxylate + O2 + indole-5,6-quinone → H2O + eumelanin  (cytosol) Closed in the default model.

46. RE3198C (MAR03599)
   H+ + L-dopachrome + NADH → 2-carboxy-2,3-dihydro-5,6-dihydroxyindole + NAD+  (cytosol)
   Evidence: PMID 11744399 Closed in the default model.

47. L-Dopachrome Decarboxylation (MAR12012)
   H+ + L-dopachrome → CO2 + dopaminochrome  (cytosol)
   Evidence: PMID 23683503 Closed in the default model.

48. 2, 3-Dihydro-1H-Indole-5, 6-Dione Tautomerization (MAR12022)
   2,3-Dihydro-1H-Indole-5,6-Dione ⇌ dopaminochrome  (cytosol)

49. Tyrosinase: 5, 6-Dihydroxyindole Oxygen Oxidoreductase (MAR12024), EC 1.14.18.1
   2 dopaminochrome + O2 → 2 H2O + 2 indole-5,6-quinone  (cytosol)
   Genes: TYR
   Evidence: PMID 24548101 Closed in the default model.

50. Leukoaminochrome Autoxidation (MAR12019)
   leukoaminochrome + O2 → H2O2 + 2,3-Dihydro-1H-Indole-5,6-Dione  (cytosol)
   Evidence: PMID 22966478

51. Dt-Diaphorase: NADP Quinone Oxireductase (MAR12020)
   H+ + NADPH + 2,3-Dihydro-1H-Indole-5,6-Dione → leukoaminochrome + NADP+  (cytosol)
   Genes: NQO1
   Evidence: PMID 22966478

52. Dt-Diaphorase: NAD Quinone Oxireductase (MAR12021)
   H+ + NADH + 2,3-Dihydro-1H-Indole-5,6-Dione → leukoaminochrome + NAD+  (cytosol)
   Genes: NQO1
   Evidence: PMID 22966478

53. 2, 3-Dihydro-1H-Indole-5, 6-Dione Glutathione Conjugation (MAR12023), EC 2.5.1.18
   GSH + 2,3-Dihydro-1H-Indole-5,6-Dione → 4-S-Glutathionyl-5,6-Dihydroxyindoline  (cytosol)
   Genes: GSTM2
   Evidence: PMID 24548101 Closed in the default model.